Purine synthesis in Salmonella enterica subsp enterica serovar Newport str SL254
Subsystem of AGORA2 Salmonella enterica subsp enterica serovar Newport str SL254, a genome-scale metabolic model of Salmonella enterica subsp enterica serovar Newport str SL254, version 2.01. It holds 13 reactions and 14 genes.

1. adenylsuccinate lyase (ADSL1r), EC 4.3.2.2
   N6-(1,2-Dicarboxyethyl)-AMP <=> AMP + Fumarate  (cytosol)
   Genes: (WP_000423763.1 or MB33_RS12350) or (WP_000423763.1 or MB33_RS12350)

2. adenylosuccinate lyase (ADSL2r), EC 4.3.2.2
   (S)-2-[5-Amino-1-(5-phospho-D-ribosyl)imidazole-4-carboxamido]succinate <=> 5-Amino-1-(5-Phospho-D-ribosyl)imidazole-4-carboxamide + Fumarate  (cytosol)
   Genes: (WP_000423763.1 or MB33_RS12350) or (MB33_RS12350 or WP_000423763.1)

3. Phosphoribosylaminoimidazolecarboxamide Formyltransferase (AICART), EC 2.1.2.3
   10-Formyltetrahydrofolate + 5-Amino-1-(5-Phospho-D-ribosyl)imidazole-4-carboxamide <=> 5-Formamido-1-(5-phospho-D-ribosyl)imidazole-4-carboxamide + 5,6,7,8-Tetrahydrofolate  (cytosol)
   Genes: 423368.8.4489_12.peg

4. IMP Cyclohydrolase (IMPC), EC 2.1.2.3, 3.5.4.10
   Water + IMP <=> 5-Formamido-1-(5-phospho-D-ribosyl)imidazole-4-carboxamide  (cytosol)
   Genes: 423368.8.4489_12.peg

5. Glutamine Phosphoribosyldiphosphate Amidotransferase (GLUPRT), EC 2.4.2.14
   L-glutamine + Water + 5-Phospho-alpha-D-ribose 1-diphosphate => L-glutamate + Diphosphate + 5-Phospho-beta-D-ribosylamine  (cytosol)
   Genes: 423368.8.2630.peg

6. phosphoribosylglycinamide synthetase (PRAGS), EC 6.3.4.13
   ATP + Glycine + 5-Phospho-beta-D-ribosylamine => ADP + N1-(5-Phospho-D-ribosyl)glycinamide + proton + hydrogenphosphate  (cytosol)
   Genes: 423368.8.4488.peg

7. phosphoribosylglycinamide formyltransferase, irreversible (GARFTi), EC 2.1.2.2
   10-Formyltetrahydrofolate + N1-(5-Phospho-D-ribosyl)glycinamide => N2-Formyl-N1-(5-phospho-D-ribosyl)glycinamide + proton + 5,6,7,8-Tetrahydrofolate  (cytosol)
   Genes: 423368.8.2141_4.peg or 423368.8.2771_3.peg

8. Phosphoribosylformylglycinamidine Synthase (PRFGS), EC 6.3.5.3
   ATP + N2-Formyl-N1-(5-phospho-D-ribosyl)glycinamide + L-glutamine + Water => ADP + 2-(Formamido)-N1-(5-phospho-D-ribosyl)acetamidine + L-glutamate + proton + hydrogenphosphate  (cytosol)
   Genes: 423368.8.2839_5_6.peg or 423368.8.2839_5_6.peg

9. phosphoribosylaminoimidazole synthase (PRAIS), EC 6.3.3.1
   ATP + 2-(Formamido)-N1-(5-phospho-D-ribosyl)acetamidine => ADP + 5-amino-1-(5-phospho-D-ribosyl)imidazole + 2 proton + hydrogenphosphate  (cytosol)
   Genes: 423368.8.2770_8.peg

10. Phosphoribosylaminoimidazole carboxylase (AIRC4), EC 4.1.1.21
   5-amino-1-(5-phospho-D-ribosyl)imidazole + ATP + Bicarbonate => 5-amino-1-(5-phospho-D-ribosyl)imidazole-4-carboxylate + ADP + proton + hydrogenphosphate  (cytosol)
   Genes: 423368.8.718_9.peg

11. phosphoribosylaminoimidazolesuccinocarboxamide synthase (PRASCSi), EC 6.3.2.6
   5-amino-1-(5-phospho-D-ribosyl)imidazole-4-carboxylate + L-aspartate + ATP => (S)-2-[5-Amino-1-(5-phospho-D-ribosyl)imidazole-4-carboxamido]succinate + ADP + proton + hydrogenphosphate  (cytosol)
   Genes: 423368.8.2754_10.peg

12. GAR transformylase-T (GART), EC 2.1.2.-
   ATP + Formate + N1-(5-Phospho-D-ribosyl)glycinamide => ADP + N2-Formyl-N1-(5-phospho-D-ribosyl)glycinamide + proton + hydrogenphosphate  (cytosol)
   Genes: WP_000173429.1 or MB33_RS09005

13. Insosine Kinase (INSK), EC 2.7.1.73
   ATP + Inosine => ADP + proton + IMP  (cytosol)
   Genes: MB33_RS15630

Genes: WP_000423763.1, MB33_RS12350, 423368.8.4489_12.peg, 423368.8.718_9.peg, 423368.8.2141_4.peg, 423368.8.2771_3.peg, WP_000173429.1, MB33_RS09005, 423368.8.2630.peg, MB33_RS15630, 423368.8.4488.peg, 423368.8.2770_8.peg, 423368.8.2754_10.peg, 423368.8.2839_5_6.peg